Pathway: Citrate cycle (TCA cycle) - Sulfurospirillum sp. hDNRA2
KEGG pathway sulh00020
Organism: Sulfurospirillum sp. hDNRA2 (Prokaryotes > Bacteria > Campylobacterota > Sulfurospirillum)
Derived from the reference map by orthology, which does not show that the pathway is active here.
Only part of this genome's gene assignments is listed here.
Class: Metabolism > Carbohydrate metabolism

Reactions
  Succinyl-CoA <=> Succinate. ATP + Succinate + CoA <=> ADP + Orthophosphate + Succinyl-CoA (R00405, EC 6.2.1.5). Catalysed by succinyl-CoA synthetase alpha subunit: sucD (NL930_05990).
